Pathway: D-Amino acid metabolism - Staphylococcus aureus subsp. aureus LGA251 (MRSA)
KEGG pathway suf00470
Organism: Staphylococcus aureus subsp. aureus LGA251 (MRSA) (Prokaryotes > Bacteria > Bacilli > Staphylococcus)
Genes are placed on KEGG's reference pathway by orthology. The organism may not use every step.
Class: Metabolism > Metabolism of other amino acids

Staphylopine biosynthesis, L-histidine => staphylopine (module M00949, complete in this genome)
(1) L-Histidine <=> D-Histidine (R12313, EC 5.1.1.24). Catalysed by histidine racemase: SARLGA251_22500.
(2) D-Histidine => (2S)-2-Amino-4-{[(1R)-1-carboxy-2-(1H-imidazol-4-yl)ethyl]amino}butanoate. S-Adenosyl-L-methionine + D-Histidine <=> (2S)-2-Amino-4-{[(1R)-1-carboxy-2-(1H-imidazol-4-yl)ethyl]amino}butanoate + 5'-Methylthioadenosine (R12341, EC 2.5.1.152). Catalysed by histidine 2-aminobutanoyltransferase: SARLGA251_22490.
(3) (2S)-2-Amino-4-{[(1R)-1-carboxy-2-(1H-imidazol-4-yl)ethyl]amino}butanoate => Staphylopine. Staphylopine + NADP+ + H2O <=> (2S)-2-Amino-4-{[(1R)-1-carboxy-2-(1H-imidazol-4-yl)ethyl]amino}butanoate + Pyruvate + NADPH + H+ (R12237, EC 1.5.1.52). Catalysed by staphylopine/pseudopaline/yersinopine dehydrogenase: SARLGA251_22480.

Further reactions
* D-Ornithine <=> 5-Amino-2-oxopentanoic acid. D-Ornithine + 2-Oxo acid <=> 5-Amino-2-oxopentanoic acid + D-Amino acid (R02459, EC 2.6.1.21). Catalysed by D-alanine transaminase: dat (SARLGA251_16400).
* D-Arginine <=> 5-Guanidino-2-oxopentanoate. D-Arginine + 2-Oxo acid <=> 5-Guanidino-2-oxopentanoate + D-Amino acid (R02924, EC 2.6.1.21). Catalysed by D-alanine transaminase: dat.
* L-Alanine <=> D-Alanine (R00401, EC 5.1.1.1). Catalysed by alanine racemase: dal (SARLGA251_13150), alr (SARLGA251_18730).
* D-Alanine <=> Pyruvate. D-Alanine + 2-Oxoglutarate <=> Pyruvate + D-Glutamate (R01148, EC 2.6.1.21). Catalysed by D-alanine transaminase: dat.
* D-Alanine => D-Alanyl-D-alanine. ATP + 2 D-Alanine <=> ADP + Orthophosphate + D-Alanyl-D-alanine (R01150, EC 6.3.2.4). Catalysed by D-alanine-D-alanine ligase: SARLGA251_18850.
* D-Alanine <=> Pyruvate. D-Amino acid + Pyruvate <=> 2-Oxo acid + D-Alanine (R01344, EC 2.6.1.21). Catalysed by D-alanine transaminase: dat.
* D-Alanine => O-D-Alanyl-poly(ribitol phosphate). ATP + D-Alanine + Poly(ribitol phosphate) <=> AMP + Diphosphate + O-D-Alanyl-poly(ribitol phosphate) (R02718, EC 6.1.1.13). Catalysed by D-alanine--poly(phosphoribitol) ligase subunit 1: dltA (SARLGA251_08500); D-alanine--poly(phosphoribitol) ligase subunit 2: dltC (SARLGA251_08520).
* D-Glutamine => D-Glutamate. D-Glutamine + H2O <=> D-Glutamate + Ammonia (R01579, EC 3.5.1.2). Catalysed by phosphoribosylformylglycinamidine synthase subunit PurQ / glutaminase: purQ (SARLGA251_09820).
* D-Glutamate => UDP-N-acetylmuramoyl-L-alanyl-D-glutamate. ATP + UDP-N-acetylmuramoyl-L-alanine + D-Glutamate <=> ADP + Orthophosphate + UDP-N-acetylmuramoyl-L-alanyl-D-glutamate (R02783, EC 6.3.2.9). Catalysed by UDP-N-acetylmuramoylalanine--D-glutamate ligase: murD (SARLGA251_10940).
* L-Glutamate <=> D-Glutamate (R00260, EC 5.1.1.3). Catalysed by glutamate racemase: murI (SARLGA251_10620).
* L-Ornithine <=> D-Ornithine (R00672, EC 5.1.1.12). Catalysed by ornithine racemase: SARLGA251_19730.
* D-Phenylalanine <=> Phenylpyruvate. D-Phenylalanine + 2-Oxoglutarate <=> Phenylpyruvate + D-Glutamate (R01582, EC 2.6.1.21). Catalysed by D-alanine transaminase: dat.
* meso-2,6-Diaminoheptanedioate => L-Lysine. meso-2,6-Diaminoheptanedioate <=> L-Lysine + CO2 (R00451, EC 4.1.1.20). Catalysed by diaminopimelate decarboxylase: lysA (SARLGA251_13160).
* D-Lysine => 6-Amino-2-oxohexanoate. D-Lysine + 2-Oxo acid <=> 6-Amino-2-oxohexanoate + D-Amino acid (R02851, EC 2.6.1.21). Catalysed by D-alanine transaminase: dat.
* Pseudopaline + NADP+ + H2O <=> N-[(3S)-3-Amino-3-carboxypropyl]-L-histidine + 2-Oxoglutarate + NADPH + H+ (R13703). Catalysed by staphylopine/pseudopaline/yersinopine dehydrogenase: SARLGA251_22480.

Modules complete in this genome
* Staphylopine biosynthesis, L-histidine => staphylopine (M00949)
